Pyrimidine synthesis in Bacillus cereus BDRD ST26
Subsystem of AGORA2 Bacillus cereus BDRD ST26, a genome-scale metabolic model of Bacillus cereus BDRD ST26, version 2.01. It holds 21 reactions and 23 genes.

1. Carbamoyl-Phosphate Synthase (Glutamine-Hydrolysing) (CBPS), EC 6.3.5.5
   2 ATP + L-glutamine + H2O + Bicarbonate → 2 ADP + Carbamoyl phosphate + L-glutamate + 2 H+ + phosphate  (cytosol)
   Genes: 526975.3.4615_4.peg or 526975.3.4616_1.peg
   Rhea 18636; KEGG R00575; MetaNetX MNXR96485

2. aspartate carbamoyltransferase (ASPCT), EC 2.1.3.2
   L-aspartate + Carbamoyl phosphate → N-Carbamoyl-L-aspartate + H+ + phosphate  (cytosol)
   Genes: 526975.3.4613_5.peg
   Rhea 20016; KEGG R01397; MetaNetX MNXR96080

3. Dihydroorotase (DHORTS), EC 3.5.2.3
   (S)-dihydroorotate + H2O ⇌ N-Carbamoyl-L-aspartate + H+  (cytosol)
   Genes: 526975.3.4614_6.peg
   Rhea 24299; KEGG R01993; MetaNetX MNXR97428

4. CTP Synthase (Glutamine) (CTPS2), EC 6.3.4.2
   ATP + L-glutamine + H2O + UTP → ADP + CTP + L-glutamate + 2 H+ + phosphate  (cytosol)
   Genes: 526975.3.324_19.peg
   Rhea 26429; KEGG R00573; MetaNetX MNXR96945

5. Orotidine-5-phosphate pyrophosphate phosphoribosyltransferase (OROTPT), EC 2.4.2.10
   Orotate + 5-Phospho-alpha-D-ribose 1-diphosphate → Orotidine 5-phosphate + Diphosphate  (cytosol)
   Genes: 526975.3.1326_13.peg or 526975.3.4620_13.peg
   MetaNetX MNXR69599

6. Orotidine-5-Phosphate Decarboxylase (OMPDC), EC 4.1.1.23
   H+ + Orotidine 5-phosphate → CO2 + UMP  (cytosol)
   Genes: 526975.3.4619_14.peg
   Rhea 11599; KEGG R00965; MetaNetX MNXR102190

7. Uridine Kinase (ATP:Uridine) (URIK1), EC 2.7.1.213, 2.7.1.48
   ATP + Uridine → ADP + H+ + UMP  (cytosol)
   Genes: BCERE0013_RS20880 or (WP_000523944.1 or BCERE0013_RS14115 or WP_000107743.1 or BCERE0013_RS13875 or WP_002027942.1 or WP_000537087.1)
   KEGG R00964; MetaNetX MNXR105162

8. cytidine kinase (dCTP:Cytidine) (URIK10), EC 2.7.1.48
   Cytidine + dCTP → CMP + dCDP + H+  (cytosol)
   Genes: BCERE0013_RS20880
   MetaNetX MNXR73903

9. cytidine kinase (dUTP:Cytidine) (URIK11), EC 2.7.1.48
   Cytidine + dUTP → CMP + dUDP + H+  (cytosol)
   Genes: BCERE0013_RS20880
   MetaNetX MNXR73904

10. cytidine kinase (dATP:Cytidine) (URIK12), EC 2.7.1.48
   Cytidine + dATP → CMP + dADP + H+  (cytosol)
   Genes: BCERE0013_RS20880
   MetaNetX MNXR59265

11. cytidine kinase (dGTP:Cytidine) (URIK13), EC 2.7.1.48
   Cytidine + dGTP → CMP + dGDP + H+  (cytosol)
   Genes: BCERE0013_RS20880
   MetaNetX MNXR73843

12. cytidine kinase (dTTP:Cytidine) (URIK14), EC 2.7.1.48
   Cytidine + dTTP → CMP + dTDP + H+  (cytosol)
   Genes: BCERE0013_RS20880
   MetaNetX MNXR73844

13. uridine kinase (GTP:Uridine) (URIK2), EC 2.7.1.48
   GTP + Uridine → GDP + H+ + UMP  (cytosol)
   Genes: BCERE0013_RS20880 or (BCERE0013_RS14115 or WP_000107743.1 or WP_002027942.1 or BCERE0013_RS13875 or WP_000537087.1 or WP_000523944.1)
   KEGG R00968; MetaNetX MNXR105163

14. uridine kinase (ITP:Uridine) (URIK3), EC 2.7.1.48
   ITP(3-) + Uridine → H+ + IDP(3-) + UMP  (cytosol)
   Genes: BCERE0013_RS20880 or (WP_000523944.1 or WP_000537087.1 or BCERE0013_RS14115 or WP_000107743.1 or BCERE0013_RS13875 or WP_002027942.1)
   KEGG R00970; MetaNetX MNXR105164

15. uridine kinase (UTP:Uridine) (URIK4), EC 2.7.1.48
   Uridine + UTP → H+ + UDP + UMP  (cytosol)
   Genes: BCERE0013_RS20880
   MetaNetX MNXR73712

16. uridine kinase (dCTP:Uridine) (URIK5), EC 2.7.1.48
   dCTP + Uridine → dCDP + H+ + UMP  (cytosol)
   Genes: BCERE0013_RS20880
   MetaNetX MNXR73895

17. uridine kinase (dUTP:Uridine) (URIK6), EC 2.7.1.48
   dUTP + Uridine → dUDP + H+ + UMP  (cytosol)
   Genes: BCERE0013_RS20880
   MetaNetX MNXR73896

18. uridine kinase (dATP:Uridine) (URIK7), EC 2.7.1.48
   dATP + Uridine → dADP + H+ + UMP  (cytosol)
   Genes: BCERE0013_RS20880
   MetaNetX MNXR59266

19. uridine kinase (dGTP:Uridine) (URIK8), EC 2.7.1.48
   dGTP + Uridine → dGDP + H+ + UMP  (cytosol)
   Genes: BCERE0013_RS20880
   MetaNetX MNXR73814

20. uridine kinase (dTTP:Uridine) (URIK9), EC 2.7.1.48
   dTTP + Uridine → dTDP + H+ + UMP  (cytosol)
   Genes: BCERE0013_RS20880
   MetaNetX MNXR73845

21. yUMP synthetase (YUMPS), EC 4.2.1.70
   alpha-D-Ribose 5-phosphate + uracil ⇌ H2O + Pseudouridine 5-phosphate  (cytosol)
   Genes: ((BCERE0013_RS00405 or BCERE0013_RS02200 or BCERE0013_RS21920) and BCERE0013_RS17845) or ((WP_000440555.1 or BCERE0013_RS07445) and BCERE0013_RS22800 and unknown genes and BCERE0013_RS17420 and unknown gene)
   MetaNetX MNXR70083

Genes: 526975.3.4613_5.peg, 526975.3.4615_4.peg, 526975.3.4616_1.peg, 526975.3.324_19.peg, 526975.3.4614_6.peg, 526975.3.4619_14.peg, 526975.3.1326_13.peg, 526975.3.4620_13.peg, BCERE0013_RS20880, WP_000523944.1, BCERE0013_RS14115, WP_000107743.1, BCERE0013_RS13875, WP_002027942.1, WP_000537087.1, BCERE0013_RS00405, BCERE0013_RS02200, BCERE0013_RS21920, BCERE0013_RS17845, WP_000440555.1, BCERE0013_RS07445, BCERE0013_RS22800, BCERE0013_RS17420